A KEGG organism pathway
Organism: Streptomyces sp. Sge12 (Prokaryotes > Bacteria > Actinomycetota > Streptomyces)
Projected from a reference pathway through KEGG orthologs, so not all of it need apply to this organism.
Only part of this genome's gene assignments is listed here.

## Reactions
N-Acetyl-L-glutamate => N-Acetyl-L-glutamate 5-phosphate. ATP + N-Acetyl-L-glutamate <=> ADP + N-Acetyl-L-glutamate 5-phosphate (R02649, EC 2.7.2.8). Catalysed by acetylglutamate kinase: B6R96_28345.
N-Acetyl-L-glutamate 5-semialdehyde => N-Acetylornithine. N-Acetylornithine + 2-Oxoglutarate <=> N-Acetyl-L-glutamate 5-semialdehyde + L-Glutamate (R02283, EC 2.6.1.11). Catalysed by acetylornithine/N-succinyldiaminopimelate aminotransferase: B6R96_28350.
L-Glutamine => Carbamoyl phosphate. 2 ATP + L-Glutamine + HCO3- + H2O <=> 2 ADP + Orthophosphate + L-Glutamate + Carbamoyl phosphate (R00575, EC 6.3.5.5). Catalysed by carbamoyl-phosphate synthase large subunit: carB (B6R96_28840).
L-Glutamine => Ammonia. L-Glutamine + H2O <=> L-Glutamate + Ammonia (R00256, EC 6.3.5.5). Catalysed by carbamoyl-phosphate synthase large subunit: carB.
2-Oxoglutarate => L-Glutamate. L-Aspartate + 2-Oxoglutarate <=> Oxaloacetate + L-Glutamate (R00355, EC 2.6.1.1). Catalysed by aspartate aminotransferase: B6R96_15080.

This pathway is Arginine biosynthesis - Streptomyces sp. Sge12.
KEGG pathway stsg00220
Class: Metabolism > Amino acid metabolism

## Modules complete in this genome
Ornithine-ammonia cycle (M00978)
